Pathway: Metabolic pathways - Chelativorans sp. BNC1 (part 5 of 8)
KEGG pathway mes01100
Organism: Chelativorans sp. BNC1 (Prokaryotes > Bacteria > Alphaproteobacteria > Chelativorans)
The steps and any description are KEGG's general ones. This genome's genes are matched to them by orthology.

CMP-KDO biosynthesis, ribulose-5P => CMP-KDO (module M00063, partly present):
Step 1: D-Ribulose 5-phosphate <=> D-Arabinose 5-phosphate. D-Arabinose 5-phosphate <=> D-Ribulose 5-phosphate (R01530, EC 5.3.1.13). Catalysed by arabinose-5-phosphate isomerase: Meso_2737.
Step 2: D-Arabinose 5-phosphate <=> 3-Deoxy-D-manno-octulosonate 8-phosphate. 3-Deoxy-D-manno-octulosonate 8-phosphate + Orthophosphate <=> Phosphoenolpyruvate + D-Arabinose 5-phosphate + H2O (R03254, EC 2.5.1.55). Catalysed by 2-dehydro-3-deoxyphosphooctonate aldolase (KDO 8-P synthase): Meso_1633.
Step 3: 3-Deoxy-D-manno-octulosonate 8-phosphate <=> 3-Deoxy-D-manno-octulosonate. Reaction R03350. No gene is listed for this step.
Step 4: 3-Deoxy-D-manno-octulosonate <=> CMP-3-deoxy-D-manno-octulosonate. CTP + 3-Deoxy-D-manno-octulosonate <=> Diphosphate + CMP-3-deoxy-D-manno-octulosonate (R03351, EC 2.7.7.38). Catalysed by 3-deoxy-manno-octulosonate cytidylyltransferase (CMP-KDO synthetase): Meso_4086.

Pantothenate biosynthesis, valine/L-aspartate => pantothenate (module M00119, partly present):
Step 1: L-Valine <=> 3-Methyl-2-oxobutanoic acid. Reaction R01214 (Meso_2140), as in step 5 of module M00019.
Step 2: 3-Methyl-2-oxobutanoic acid <=> 2-Dehydropantoate. 5,10-Methylenetetrahydrofolate + 3-Methyl-2-oxobutanoic acid + H2O <=> Tetrahydrofolate + 2-Dehydropantoate (R01226, EC 2.1.2.11). Catalysed by 3-methyl-2-oxobutanoate hydroxymethyltransferase: Meso_2559.
Step 3: 2-Dehydropantoate <=> (R)-Pantoate. Reaction R02472. No gene is listed for this step.
Step 4: New starting compound: L-Aspartate <=> beta-Alanine. Reaction R00489. No gene is listed for this step.
Step 5: (R)-Pantoate + beta-Alanine <=> Pantothenate. ATP + (R)-Pantoate + beta-Alanine <=> AMP + Diphosphate + Pantothenate (R02473, EC 6.3.2.1). Catalysed by pantoate--beta-alanine ligase: Meso_2560.

Isoleucine biosynthesis, pyruvate => 2-oxobutanoate (module M00535, partly present):
Step 1: Pyruvate <=> (R)-2-Methylmalate. Reaction R07399. No gene is listed for this step.
Step 2: (R)-2-Methylmalate <=> 2-Methylmaleate. (R)-2-Methylmalate <=> 2-Methylmaleate + H2O (R03896, EC 4.2.1.35). Catalysed by 3-isopropylmalate/(R)-2-methylmalate dehydratase large subunit: Meso_3448; 3-isopropylmalate/(R)-2-methylmalate dehydratase small subunit: Meso_3269.
Step 3: 2-Methylmaleate <=> D-erythro-3-Methylmalate. 2-Methylmaleate + H2O <=> D-erythro-3-Methylmalate (R03898, EC 4.2.1.35). Catalysed by 3-isopropylmalate/(R)-2-methylmalate dehydratase large subunit: Meso_3448; 3-isopropylmalate/(R)-2-methylmalate dehydratase small subunit: Meso_3269.
Step 4: D-erythro-3-Methylmalate <=> 2-Oxobutanoate. 2-Oxobutanoate + CO2 + NADH + H+ <=> D-erythro-3-Methylmalate + NAD+ (R00994, EC 1.1.1.85). Catalysed by 3-isopropylmalate dehydrogenase: Meso_3381.

Ectoine degradation, ectoine => aspartate (module M00919, partly present):
Step 1: Ectoine <=> N(alpha)-Acetyl-L-2,4-diaminobutyrate. Ectoine + H2O <=> N(alpha)-Acetyl-L-2,4-diaminobutyrate (R09800, EC 3.5.4.44). Catalysed by ectoine hydrolase: Meso_2419.
Step 2: N(alpha)-Acetyl-L-2,4-diaminobutyrate <=> L-2,4-Diaminobutanoate. Reaction R09801. No gene is listed for this step.
Step 3: L-2,4-Diaminobutanoate <=> L-Aspartate 4-semialdehyde. L-Glutamate + L-Aspartate 4-semialdehyde <=> 2-Oxoglutarate + L-2,4-Diaminobutanoate (R06977, EC 2.6.1.76). Catalysed by L-2,4-diaminobutyrate transaminase: Meso_2416.
Step 4: L-Aspartate 4-semialdehyde <=> L-Aspartate. L-Aspartate 4-semialdehyde + NAD+ + H2O <=> L-Aspartate + NADH + H+ (R09805, EC 1.2.1.-). Catalysed by aspartate-semialdehyde dehydrogenase: Meso_2417.

Thiamine salvage pathway, HMP/HET => TMP (module M00899, partly present):
Step 1: 5-(2-Hydroxyethyl)-4-methylthiazole <=> 4-Methyl-5-(2-phosphooxyethyl)thiazole. Reaction R04448. No gene is listed for this step.
Step 2: New starting compound: 4-Amino-5-hydroxymethyl-2-methylpyrimidine <=> 4-Amino-2-methyl-5-(phosphooxymethyl)pyrimidine. ATP + 4-Amino-5-hydroxymethyl-2-methylpyrimidine <=> ADP + 4-Amino-2-methyl-5-(phosphooxymethyl)pyrimidine (R03471, EC 2.7.1.49). Catalysed by hydroxymethylpyrimidine/phosphomethylpyrimidine kinase: Meso_2566.
Step 3: 4-Amino-2-methyl-5-(phosphooxymethyl)pyrimidine <=> 4-Amino-5-hydroxymethyl-2-methylpyrimidine diphosphate. Reaction R04509 (Meso_2566), as in step 7 of module M00895.
Step 4: 4-Amino-5-hydroxymethyl-2-methylpyrimidine diphosphate + 4-Methyl-5-(2-phosphooxyethyl)thiazole <=> Thiamin monophosphate. 4-Amino-5-hydroxymethyl-2-methylpyrimidine diphosphate + 4-Methyl-5-(2-phosphooxyethyl)thiazole <=> Diphosphate + Thiamin monophosphate (R03223, EC 2.5.1.3). Catalysed by thiamine-phosphate pyrophosphorylase: Meso_2565, Meso_3182.

UDP-ManNAc3NAcA biosynthesis, UDP-GlcNAc => UDP-ManNAc3NAcA (module M01035, partly present):
Step 1: UDP-N-acetyl-alpha-D-glucosamine <=> UDP-N-acetyl-2-amino-2-deoxy-D-glucuronate. UDP-N-acetyl-alpha-D-glucosamine + 2 NAD+ + H2O <=> UDP-N-acetyl-2-amino-2-deoxy-D-glucuronate + 2 NADH + 2 H+ (R00421, EC 1.1.1.136). Catalysed by UDP-N-acetyl-D-glucosamine dehydrogenase: Meso_0487.
Step 2: UDP-N-acetyl-2-amino-2-deoxy-D-glucuronate <=> UDP-2-acetamido-2-deoxy-alpha-D-ribo-hex-3-uluronate. UDP-N-acetyl-2-amino-2-deoxy-D-glucuronate + NAD+ <=> UDP-2-acetamido-2-deoxy-alpha-D-ribo-hex-3-uluronate + NADH + H+ (R10140, EC 1.1.1.335). Catalysed by UDP-N-acetyl-2-amino-2-deoxyglucuronate dehydrogenase: Meso_4484.
Step 3: UDP-2-acetamido-2-deoxy-alpha-D-ribo-hex-3-uluronate <=> UDP-2-acetamido-3-amino-2,3-dideoxy-alpha-D-glucuronate. UDP-2-acetamido-2-deoxy-alpha-D-ribo-hex-3-uluronate + L-Glutamate <=> UDP-2-acetamido-3-amino-2,3-dideoxy-alpha-D-glucuronate + 2-Oxoglutarate (R10141, EC 2.6.1.98). Catalysed by UDP-2-acetamido-2-deoxy-ribo-hexuluronate aminotransferase: Meso_0832.
Step 4: UDP-2-acetamido-3-amino-2,3-dideoxy-alpha-D-glucuronate <=> UDP-2,3-diacetamido-2,3-dideoxy-alpha-D-glucuronate. Reaction R10100. No gene is listed for this step.
Step 5: UDP-2,3-diacetamido-2,3-dideoxy-alpha-D-glucuronate <=> UDP-2,3-diacetamido-2,3-dideoxy-alpha-D-mannuronate. Reaction R09600. No gene is listed for this step.

UDP-MurNAc biosynthesis, anhMurNAc => UDP-MurNAc (module M00996, partly present):
Step 1: 1,6-Anhydro-N-acetyl-beta-muramate <=> N-Acetylmuramic acid 6-phosphate. ATP + 1,6-Anhydro-N-acetyl-beta-muramate + H2O <=> ADP + N-Acetylmuramic acid 6-phosphate (R12755, EC 2.7.1.170). Catalysed by anhydro-N-acetylmuramic acid kinase: Meso_2866.
Step 2: N-Acetylmuramic acid 6-phosphate <=> N-Acetylmuramate. Reaction R11785. No gene is listed for this step.
Step 3: N-Acetylmuramate <=> N-Acetylmuramic acid alpha-1-phosphate. N-Acetylmuramate + ATP <=> N-Acetylmuramic acid alpha-1-phosphate + ADP (R11024, EC 2.7.1.221). Catalysed by N-acetylmuramate 1-kinase: Meso_3578.
Step 4: N-Acetylmuramic acid alpha-1-phosphate <=> UDP-N-acetylmuramate. N-Acetylmuramic acid alpha-1-phosphate + UTP <=> UDP-N-acetylmuramate + Diphosphate (R11025, EC 2.7.7.99). Catalysed by N-acetyl-alpha-D-muramate 1-phosphate uridylyltransferase: Meso_3579.

Methionine degradation (module M00035, partly present):
Step 1: L-Methionine <=> S-Adenosyl-L-methionine. Orthophosphate + Diphosphate + S-Adenosyl-L-methionine <=> ATP + L-Methionine + H2O (R00177, EC 2.5.1.6). Catalysed by S-adenosylmethionine synthetase: Meso_3924.
Step 2: S-Adenosyl-L-methionine <=> S-Adenosyl-L-homocysteine. Reaction R04858. No gene is listed for this step.
Step 3: S-Adenosyl-L-homocysteine <=> L-Homocysteine. S-Adenosyl-L-homocysteine + H2O <=> Adenosine + L-Homocysteine (R00192, EC 3.13.2.1). Catalysed by adenosylhomocysteinase: Meso_3576.
Step 4: L-Serine + L-Homocysteine <=> L-Cystathionine. Reaction R01290. No gene is listed for this step.

Galactose degradation, Leloir pathway, galactose => alpha-D-glucose-1P (module M00632, partly present):
Step 1: D-Galactose <=> alpha-D-Galactose (R10619, EC 5.1.3.3). Catalysed by aldose 1-epimerase: Meso_0451.
Step 2: alpha-D-Galactose <=> alpha-D-Galactose 1-phosphate. Reaction R01092. No gene is listed for this step.
Step 3: alpha-D-Galactose 1-phosphate + UDP-glucose <=> UDP-alpha-D-galactose + D-Glucose 1-phosphate. Reaction R00955. No gene is listed for this step.
Step 4: UDP-alpha-D-galactose <=> UDP-glucose. UDP-glucose <=> UDP-alpha-D-galactose (R00291, EC 5.1.3.2). Catalysed by UDP-glucose 4-epimerase: Meso_0777, Meso_0785.

Catechol ortho-cleavage, catechol => 3-oxoadipate (module M00568, partly present):
Step 1: Catechol <=> cis,cis-Muconate. Reaction R00817. No gene is listed for this step.
Step 2: cis,cis-Muconate <=> (S)-5-Oxo-2,5-dihydrofuran-2-acetate (R06989, EC 5.5.1.1). Catalysed by muconate cycloisomerase: Meso_2396.
Step 3: (S)-5-Oxo-2,5-dihydrofuran-2-acetate <=> 2-Oxo-2,3-dihydrofuran-5-acetate. Reaction R06990. No gene is listed for this step.
Step 4: 2-Oxo-2,3-dihydrofuran-5-acetate <=> 3-Oxoadipate. 2-Oxo-2,3-dihydrofuran-5-acetate + H2O <=> 3-Oxoadipate (R02991, EC 3.1.1.24). Catalysed by 3-oxoadipate enol-lactonase: Meso_0446.

Glycogen degradation, glycogen => glucose-6P (module M00855, partly present):
Step 1: Starch <=> D-Glucose 1-phosphate. Starch + Orthophosphate <=> Amylose + D-Glucose 1-phosphate (R02111, EC 2.4.1.1). Catalysed by glycogen phosphorylase: Meso_2234, Meso_3890; 4-alpha-glucanotransferase: Meso_2674.
Step 2: D-Glucose 1-phosphate <=> D-Glucose 6-phosphate (R08639, EC 5.4.2.2). Catalysed by phosphomannomutase / phosphoglucomutase: Meso_0831.

Hydroxyproline degradation, trans-4-hydroxy-L-proline => 2-oxoglutarate (module M00948, partly present):
Step 1: Hydroxyproline <=> cis-4-Hydroxy-D-proline. Reaction R03296. No gene is listed for this step.
Step 2: cis-4-Hydroxy-D-proline <=> 1-Pyrroline-4-hydroxy-2-carboxylate. Reaction R11428. No gene is listed for this step.
Step 3: 1-Pyrroline-4-hydroxy-2-carboxylate <=> 2,5-Dioxopentanoate. 1-Pyrroline-4-hydroxy-2-carboxylate + H2O <=> 2,5-Dioxopentanoate + Ammonia (R02280, EC 3.5.4.22). Catalysed by 1-pyrroline-4-hydroxy-2-carboxylate deaminase: Meso_2568.
Step 4: 2,5-Dioxopentanoate <=> 2-Oxoglutarate. 2,5-Dioxopentanoate + NADP+ + H2O <=> 2-Oxoglutarate + NADPH + H+ (R00264, EC 1.2.1.26, 1.2.1.3). Catalysed by aldehyde dehydrogenase (NAD+): Meso_0313, Meso_0804, Meso_4607; 2,5-dioxopentanoate dehydrogenase: Meso_0844.

UDP-Xyl/L-Ara biosynthesis, UDP-Glc => UDP-Xyl => UDP-L-Ala (module M00997, partly present):
Step 1: UDP-glucose <=> UDP-glucuronate. UDP-glucose + H2O + 2 NAD+ <=> UDP-glucuronate + 2 NADH + 2 H+ (R00286, EC 1.1.1.22). Catalysed by UDPglucose 6-dehydrogenase: Meso_0484, Meso_2782.
Step 2: UDP-glucuronate <=> UDP-D-xylose. UDP-glucuronate <=> UDP-D-xylose + CO2 (R01384, EC 4.1.1.35). Catalysed by UDP-glucuronate decarboxylase: Meso_2774.
Step 3: UDP-D-xylose <=> UDP-L-arabinose. Reaction R01473. No gene is listed for this step.

Dimethylsulfoniopropionate (DMSP) degradation, demethylation pathway, DMSP => methanethiol (module M00990, partly present):
Step 1: S,S-Dimethyl-beta-propiothetin <=> 3-(Methylthio)propanoate. Reaction R10333. No gene is listed for this step.
Step 2: 3-(Methylthio)propanoate <=> 3-(Methylthio)propanoyl-CoA. ATP + 3-(Methylthio)propanoate + CoA <=> AMP + Diphosphate + 3-(Methylthio)propanoyl-CoA (R10820, EC 6.2.1.44). Catalysed by 3-(methylthio)propionyl---CoA ligase: Meso_2536.
Step 3: 3-(Methylthio)propanoyl-CoA <=> 3-(Methylthio)acryloyl-CoA. 3-(Methylthio)propanoyl-CoA + Acceptor <=> 3-(Methylthio)acryloyl-CoA + Reduced acceptor (R11130, EC 1.3.99.41). Catalysed by 3-(methylsulfanyl)propanoyl-CoA dehydrogenase: Meso_0023, Meso_0723.
Step 4: 3-(Methylthio)acryloyl-CoA <=> Methanethiol + Acetaldehyde. Reaction R10936. No gene is listed for this step.

Further reactions:
  (25R)-3alpha,7alpha,12alpha-Trihydroxy-5beta-cholestan-26-oyl-CoA <=> (25S)-3alpha,7alpha,12alpha-Trihydroxy-5beta-cholestan-26-oyl-CoA (R08734, EC 5.1.99.4). Catalysed by alpha-methylacyl-CoA racemase: Meso_2957, Meso_3283.
  (25R)-3alpha,7alpha-Dihydroxy-5beta-cholestanoyl-CoA <=> (25S)-3alpha,7alpha-Dihydroxy-5beta-cholestanoyl-CoA (R08739, EC 5.1.99.4). Catalysed by alpha-methylacyl-CoA racemase: Meso_2957, Meso_3283.
  3-Hydroxypropionyl-CoA <=> Propenoyl-CoA. 3-Hydroxypropionyl-CoA <=> Propenoyl-CoA + H2O (R03045, EC 4.2.1.17). Catalysed by enoyl-CoA hydratase: Meso_4101; 3-hydroxyacyl-CoA dehydrogenase / enoyl-CoA hydratase / 3-hydroxybutyryl-CoA epimerase: Meso_0021, Meso_1524.
  Propenoyl-CoA <=> Propanoyl-CoA. Propanoyl-CoA + NADP+ <=> Propenoyl-CoA + NADPH + H+ (R00919, EC 1.3.1.-). Catalysed by acrylyl-CoA reductase (NADPH): Meso_3679.
  Catechol <=> 2-Hydroxymuconate semialdehyde. Catechol + Oxygen <=> 2-Hydroxymuconate semialdehyde (R00816, EC 1.13.11.2). Catalysed by catechol 2,3-dioxygenase: Meso_1284.
  2-Hydroxy-2,4-pentadienoate <=> 4-Hydroxy-2-oxopentanoate. 2-Hydroxy-2,4-pentadienoate + H2O <=> 4-Hydroxy-2-oxopentanoate (R02601, EC 4.2.1.80). Catalysed by 2-keto-4-pentenoate hydratase: Meso_1076.
  4-Methylcatechol <=> 2-Hydroxy-5-methyl-cis,cis-muconic semialdehyde. 4-Methylcatechol + Oxygen <=> 2-Hydroxy-5-methyl-cis,cis-muconic semialdehyde (R05295, EC 1.13.11.2). Catalysed by catechol 2,3-dioxygenase: Meso_1284.
  Pyruvate <=> Oxaloacetate. ATP + Pyruvate + HCO3- <=> ADP + Orthophosphate + Oxaloacetate (R00344, EC 6.4.1.1). Catalysed by pyruvate carboxylase: Meso_3329.
  2-Oxoglutarate <=> L-Glutamate. L-Glutamate + NADP+ + H2O <=> 2-Oxoglutarate + Ammonia + NADPH + H+ (R00248, EC 1.4.1.13). Catalysed by glutamate synthase (NADPH) large chain: Meso_2744; glutamate synthase (NADPH) small chain: Meso_2743.
  5'-Methylthioadenosine <=> 5-Methylthio-D-ribose. 5'-Methylthioadenosine + H2O <=> Adenine + 5-Methylthio-D-ribose (R01401, EC 3.2.2.9). Catalysed by adenosylhomocysteine nucleosidase: Meso_0494.
  5'-Methylthioadenosine <=> S-Methyl-5-thio-D-ribose 1-phosphate. 5'-Methylthioadenosine + Orthophosphate <=> Adenine + S-Methyl-5-thio-D-ribose 1-phosphate (R01402, EC 2.4.2.28). Catalysed by purine-nucleoside/S-methyl-5'-thioadenosine phosphorylase / adenosine deaminase: Meso_2152.
  Geranylgeranyl diphosphate <=> Prephytoene diphosphate. 2 Geranylgeranyl diphosphate <=> Diphosphate + Prephytoene diphosphate (R02065, EC 2.5.1.32). Catalysed by 15-cis-phytoene synthase: Meso_1794.
  Prephytoene diphosphate <=> 15-cis-Phytoene. Prephytoene diphosphate <=> Diphosphate + 15-cis-Phytoene (R04218, EC 2.5.1.32). Catalysed by 15-cis-phytoene synthase: Meso_1794.
  trans-Anhydromevalonate 5-phosphate <=> Isopentenyl phosphate. trans-Anhydromevalonate 5-phosphate <=> Isopentenyl phosphate + CO2 (R12895, EC 4.1.1.126). Catalysed by flavin prenyltransferase: Meso_2928, Meso_4292.
  (5S,6S)-6-Amino-5-hydroxycyclohexa-1,3-diene-1-carboxylate <=> (1R,6S)-6-Amino-5-oxocyclohex-2-ene-1-carboxylate (R09707, EC 5.3.3.17). Catalysed by trans-2,3-dihydro-3-hydroxyanthranilate isomerase: Meso_1499.
  5-Methylphenazine-1-carboxylate <=> Pyocyanine. 5-Methylphenazine-1-carboxylate + NADH + Oxygen <=> Pyocyanine + NAD+ + CO2 + H2O (R11346, EC 1.14.13.218). Catalysed by 5-methylphenazine-1-carboxylate 1-monooxygenase: Meso_2927.
  5-Oxopentanoate <=> Glutarate. 5-Oxopentanoate + NAD+ + H2O <=> Glutarate + NADH + H+ (R02401, EC 1.2.1.20). Catalysed by succinate-semialdehyde dehydrogenase / glutarate-semialdehyde dehydrogenase: Meso_1053, Meso_1323, Meso_2652, Meso_3766, Meso_4451.
  Glutarate <=> Glutaryl-CoA. Glutarate + Succinyl-CoA <=> Glutaryl-CoA + Succinate (R13035, EC 2.8.3.-). Catalysed by glutaryl-CoA transferase: Meso_2036.
  Glutaryl-CoA <=> Crotonoyl-CoA. Glutaryl-CoA + Electron-transferring flavoprotein <=> Crotonoyl-CoA + Reduced electron-transferring flavoprotein + CO2 (R02488, EC 1.3.8.6). Catalysed by glutaryl-CoA dehydrogenase: Meso_2481.
  2-Succinylbenzoyl-CoA <=> 1,4-Dihydroxy-2-naphthoyl-CoA. 2-Succinylbenzoyl-CoA <=> 1,4-Dihydroxy-2-naphthoyl-CoA + H2O (R07263, EC 4.1.3.36). Catalysed by naphthoate synthase: Meso_2953.
  L-Pipecolate <=> (S)-2,3,4,5-Tetrahydropyridine-2-carboxylate. (S)-2,3,4,5-Tetrahydropyridine-2-carboxylate <=> L-Pipecolate (R08414). Catalysed by L-pipecolate oxidase: Meso_0126.
  L-2-Aminoadipate 6-semialdehyde <=> L-2-Aminoadipate (R13037). Catalysed by L-aminoadipate-semialdehyde dehydrogenase: Meso_3627.
  2-Oxoadipate <=> (R)-2-Hydroxyglutarate. 2-Oxoadipate + Oxygen <=> (R)-2-Hydroxyglutarate + CO2 (R13011, EC 1.13.11.93). Catalysed by 2-oxoadipate dioxygenase/decarboxylase: Meso_3628.
  Hydrogenobyrinate a,c diamide <=> Cob(II)yrinate a,c diamide. Hydrogenobyrinate a,c diamide + Cobalt ion + ATP + H2O <=> Cob(II)yrinate a,c diamide + Orthophosphate + ADP + H+ (R05227, EC 6.6.1.2). Catalysed by cobaltochelatase CobS: Meso_3069; cobaltochelatase CobT: Meso_3071.
  Hydroxypyruvate <=> D-Glycerate. D-Glycerate + NAD+ <=> Hydroxypyruvate + NADH + H+ (R01388, EC 1.1.1.26, 1.1.1.81). Catalysed by glyoxylate reductase: Meso_3943; glyoxylate/hydroxypyruvate reductase: Meso_4079.
  D-Glycerate <=> 2-Phospho-D-glycerate. D-Glycerate + ATP <=> 2-Phospho-D-glycerate + ADP (R08572, EC 2.7.1.165). Catalysed by glycerate 2-kinase: Meso_2839.
  2-Phosphoglycolate <=> Glycolate. 2-Phosphoglycolate + H2O <=> Glycolate + Orthophosphate (R01334, EC 3.1.3.18). Catalysed by phosphoglycolate phosphatase: Meso_1458.
  Glycolate + Oxygen <=> Glyoxylate + Hydrogen peroxide (R00475, EC 1.1.3.15). Catalysed by glycolate dehydrogenase FAD-linked subunit: Meso_0364; glycolate dehydrogenase FAD-binding subunit: Meso_0363; glycolate dehydrogenase iron-sulfur subunit: Meso_0361.
  Hydroxypyruvate <=> D-Glycerate. D-Glycerate + NADP+ <=> Hydroxypyruvate + NADPH + H+ (R01392, EC 1.1.1.79, 1.1.1.81). Catalysed by glyoxylate/hydroxypyruvate reductase: Meso_4079.
  Demethylmenaquinol <=> Menaquinol. Demethylmenaquinol + S-Adenosyl-L-methionine <=> Menaquinol + S-Adenosyl-L-homocysteine (R09736, EC 2.1.1.163). Catalysed by demethylmenaquinone methyltransferase / 2-methoxy-6-polyprenyl-1,4-benzoquinol methylase: Meso_4089.
  2-Polyprenyl-6-methoxyphenol <=> 2-Methoxy-6-all-trans-polyprenyl-1,4-benzoquinol. 2-Polyprenyl-6-methoxyphenol + Oxygen <=> 2-Methoxy-6-all-trans-polyprenyl-1,4-benzoquinol + H2O (R12658, EC 1.14.13.-). Catalysed by 2-octaprenyl-6-methoxyphenol hydroxylase: Meso_1696, Meso_3239.
  Xylitol <=> D-Xylulose. Xylitol + NAD+ <=> D-Xylulose + NADH + H+ (R01896, EC 1.1.1.14). Catalysed by L-iditol 2-dehydrogenase: Meso_3701.
  D-Xylulose <=> D-Xylulose 5-phosphate. ATP + D-Xylulose <=> ADP + D-Xylulose 5-phosphate (R01639, EC 2.7.1.17). Catalysed by xylulokinase: Meso_2819.
  Cob(II)yrinate a,c diamide <=> Adenosyl cobyrinate a,c diamide. 2 ATP + 2 Cob(II)yrinate a,c diamide + [Reduced NADPH---hemoprotein reductase] <=> 2 Triphosphate + 2 Adenosyl cobyrinate a,c diamide + [Oxidized NADPH---hemoprotein reductase] (R12184, EC 2.5.1.17). Catalysed by cob(I)alamin adenosyltransferase: Meso_3031.
  Dimethylbenzimidazole <=> N1-(5-Phospho-alpha-D-ribosyl)-5,6-dimethylbenzimidazole. Nicotinate D-ribonucleotide + Dimethylbenzimidazole <=> Nicotinate + N1-(5-Phospho-alpha-D-ribosyl)-5,6-dimethylbenzimidazole + H+ (R04148, EC 2.4.2.21). Catalysed by nicotinate-nucleotide--dimethylbenzimidazole phosphoribosyltransferase: Meso_1552.
  5-Carboxy-2-pentenoyl-CoA <=> (3S)-3-Hydroxyadipyl-CoA. 5-Carboxy-2-pentenoyl-CoA + H2O <=> (3S)-3-Hydroxyadipyl-CoA (R06942, EC 4.2.1.17). Catalysed by enoyl-CoA hydratase: Meso_4101; 3-hydroxyacyl-CoA dehydrogenase / enoyl-CoA hydratase / 3-hydroxybutyryl-CoA epimerase: Meso_0021, Meso_1524.
  (3S)-3-Hydroxyadipyl-CoA <=> 3-Oxoadipyl-CoA. (3S)-3-Hydroxyadipyl-CoA + NAD+ <=> 3-Oxoadipyl-CoA + NADH + H+ (R06941, EC 1.1.1.157, 1.1.1.35). Catalysed by 3-hydroxybutyryl-CoA dehydrogenase: Meso_2946, Meso_2948, Meso_3035; 3-hydroxyacyl-CoA dehydrogenase / enoyl-CoA hydratase / 3-hydroxybutyryl-CoA epimerase: Meso_0021, Meso_1524.
  Coproporphyrin III <=> Fe-coproporphyrin III. Fe-coproporphyrin III + 2 H+ <=> Coproporphyrin III + Fe2+ (R11329, EC 4.99.1.9). Catalysed by protoporphyrin/coproporphyrin ferrochelatase: Meso_2724.
  L-Galactose <=> L-Galactono-1,4-lactone. L-Galactose + NAD+ <=> L-Galactono-1,4-lactone + NADH + H+ (R07675, EC 1.1.1.122). Catalysed by D-threo-aldose 1-dehydrogenase: Meso_1609.
  Oxaloacetate <=> L-Aspartate. L-Aspartate + 2-Oxoglutarate <=> Oxaloacetate + L-Glutamate (R00355, EC 2.6.1.1). Catalysed by aspartate aminotransferase: Meso_2107, Meso_3626.
  Glycine <=> 5-Aminolevulinate. Succinyl-CoA + Glycine <=> 5-Aminolevulinate + CoA + CO2 (R00830, EC 2.3.1.37). Catalysed by 5-aminolevulinate synthase: Meso_0088.
  Anthraniloyl-CoA <=> 2-Methylquinolin-4-ol. Anthraniloyl-CoA + 2 Malonyl-CoA <=> 2-Methylquinolin-4-ol + 3 CO2 + 3 CoA (R12049, EC 2.3.1.-). Catalysed by acyl carrier protein: Meso_1767.
  Indoleglycerol phosphate <=> Indole. Indoleglycerol phosphate <=> Indole + D-Glyceraldehyde 3-phosphate (R02340, EC 4.2.1.20). Catalysed by tryptophan synthase alpha chain: Meso_0664; tryptophan synthase beta chain: Meso_0666.
  Nitrite <=> Nitric oxide. Nitric oxide + H2O + Ferricytochrome c <=> Nitrite + Ferrocytochrome c + H+ (R00783, EC 1.7.2.1). Catalysed by nitrite reductase (NO-forming): Meso_2243, Meso_4273.
  Nitrite <=> Nitric oxide. Nitric oxide + H2O + Oxidized azurin <=> Nitrite + Reduced azurin + H+ (R00785, EC 1.7.2.1). Catalysed by nitrite reductase (NO-forming): Meso_2243, Meso_4273.
  Acetate <=> Acetyl phosphate. ATP + Acetate <=> ADP + Acetyl phosphate (R00315, EC 2.7.2.1). Catalysed by acetate kinase: Meso_2235.
  Acetate <=> Acetyl-CoA. ATP + Acetate + CoA <=> AMP + Diphosphate + Acetyl-CoA (R00235, EC 6.2.1.1). Catalysed by acetyl-CoA synthetase: Meso_3431.
  L-Gulonate <=> L-Gulono-1,4-lactone. L-Gulono-1,4-lactone + H2O <=> L-Gulonate (R02933, EC 3.1.1.17). Catalysed by gluconolactonase: Meso_3770.
  5,10-Methylenetetrahydrofolate <=> 5-Methyltetrahydrofolate. 5-Methyltetrahydrofolate + NAD+ <=> 5,10-Methylenetetrahydrofolate + NADH + H+ (R07168, EC 1.5.1.54). Catalysed by methylenetetrahydrofolate reductase (NADH): Meso_2028.
  Thiamine <=> Thiamin diphosphate. ATP + Thiamine <=> AMP + Thiamin diphosphate (R00619, EC 2.7.6.2). Catalysed by thiamine pyrophosphokinase: Meso_3405.
  2-trans,6-trans-Farnesal <=> Farnesoic acid. 2-trans,6-trans-Farnesal + NAD+ + H2O <=> Farnesoic acid + NADH + H+ (R08146, EC 1.2.1.3). Catalysed by aldehyde dehydrogenase (NAD+): Meso_0313, Meso_0804, Meso_4607.
  5-Hydroxyisourate <=> 5-Hydroxy-2-oxo-4-ureido-2,5-dihydro-1H-imidazole-5-carboxylate. 5-Hydroxyisourate + H2O <=> 5-Hydroxy-2-oxo-4-ureido-2,5-dihydro-1H-imidazole-5-carboxylate (R06601, EC 3.5.2.17). Catalysed by 5-hydroxyisourate hydrolase: Meso_2832.
  (S)-Allantoin <=> Allantoate. (S)-Allantoin + H2O <=> Allantoate (R02425, EC 3.5.2.5). Catalysed by allantoinase: Meso_2544, Meso_2641; allantoinase: Meso_2831.
  Nicotinate <=> 6-Hydroxynicotinate. Nicotinate + H2O + 2 Ferricytochrome <=> 6-Hydroxynicotinate + 2 Ferrocytochrome + 2 H+ (R09473, EC 1.17.2.1). Catalysed by nicotinate dehydrogenase subunit A: Meso_1906; nicotinate dehydrogenase subunit B: Meso_1907.
  L-Threonine <=> 2-Oxobutanoate. L-Threonine <=> 2-Oxobutanoate + Ammonia (R00996, EC 4.3.1.19). Catalysed by threonine dehydratase: Meso_0309, Meso_1421.
  S-Adenosyl-L-homocysteine <=> S-Ribosyl-L-homocysteine. S-Adenosyl-L-homocysteine + H2O <=> S-Ribosyl-L-homocysteine + Adenine (R00194, EC 3.2.2.9). Catalysed by adenosylhomocysteine nucleosidase: Meso_0494.
  7,8-Dihydroneopterin 3'-triphosphate <=> 6-Pyruvoyltetrahydropterin. 7,8-Dihydroneopterin 3'-triphosphate <=> 6-Pyruvoyltetrahydropterin + Triphosphate (R04286, EC 4.2.3.12). Catalysed by 6-pyruvoyltetrahydropterin/6-carboxytetrahydropterin synthase: Meso_4052.
  Ammonia <=> L-Glutamine. ATP + L-Glutamate + Ammonia <=> ADP + Orthophosphate + L-Glutamine (R00253, EC 6.3.1.2). Catalysed by glutamine synthetase: Meso_0161, Meso_1544, Meso_1870.
  (2R)-3-Sulfolactate <=> 3-Sulfopyruvate. (2R)-3-Sulfolactate + NAD+ <=> 3-Sulfopyruvate + NADH + H+ (R07136, EC 1.1.1.37). Catalysed by malate dehydrogenase: Meso_3395.
  3-Oxopropanoate <=> Acetyl-CoA. 3-Oxopropanoate + CoA + NAD+ <=> Acetyl-CoA + CO2 + NADH + H+ (R00705, EC 1.2.1.18, 1.2.1.27). Catalysed by malonate-semialdehyde dehydrogenase (acetylating) / methylmalonate-semialdehyde dehydrogenase: Meso_3319.
  3-Oxopropanoate <=> Acetyl-CoA. 3-Oxopropanoate + CoA + NADP+ <=> Acetyl-CoA + CO2 + NADPH + H+ (R00706, EC 1.2.1.18). Catalysed by malonate-semialdehyde dehydrogenase (acetylating) / methylmalonate-semialdehyde dehydrogenase: Meso_3319.
  Reduced FMN <=> FMN. Reduced FMN + NAD+ <=> FMN + NADH + H+ (R05705, EC 1.5.1.36). Catalysed by flavin-dependent trigonelline monooxygenase, reductase component: Meso_2523.
  2-Hydroxy-5-carboxymethylmuconate semialdehyde <=> 5-Carboxymethyl-2-hydroxymuconate. 2-Hydroxy-5-carboxymethylmuconate semialdehyde + NAD+ + H2O <=> 5-Carboxymethyl-2-hydroxymuconate + NADH + H+ (R04418, EC 1.2.1.60). Catalysed by 5-carboxymethyl-2-hydroxymuconic-semialdehyde dehydrogenase: Meso_2507.
  5-Carboxymethyl-2-hydroxymuconate <=> 5-Carboxy-2-oxohept-3-enedioate (R04379, EC 5.3.3.10). Catalysed by 5-carboxymethyl-2-hydroxymuconate isomerase: Meso_2508.
  D-Galacturonate <=> D-Tagaturonate (R01983, EC 5.3.1.12). Catalysed by glucuronate isomerase: Meso_4496.
  Acetoacetate <=> (R)-3-Hydroxybutanoate. (R)-3-Hydroxybutanoate + NAD+ <=> Acetoacetate + NADH + H+ (R01361, EC 1.1.1.30). Catalysed by 3-hydroxybutyrate dehydrogenase: Meso_3335.
  Uracil <=> (Z)-3-Ureidoacrylate peracid. Uracil + Reduced FMN + Oxygen <=> (Z)-3-Ureidoacrylate peracid + FMN (R09936, EC 1.14.99.46). Catalysed by flavin reductase: Meso_2385, Meso_2464.
  (Z)-3-Ureidoacrylate peracid <=> (Z)-3-Peroxyaminoacrylate. (Z)-3-Ureidoacrylate peracid + H2O <=> (Z)-3-Peroxyaminoacrylate + Carbamate (R09947, EC 3.5.1.110). Catalysed by ureidoacrylate peracid hydrolase: Meso_2306.
  3-Aminopropanal <=> beta-Alanine. 3-Aminopropanal + NAD+ + H2O <=> beta-Alanine + NADH + H+ (R00904, EC 1.2.1.3). Catalysed by aldehyde dehydrogenase (NAD+): Meso_0313, Meso_0804, Meso_4607.
  CDP-3,6-dideoxy-D-glucose <=> CDP-3,6-dideoxy-D-mannose (R04266, EC 5.1.3.10). Catalysed by CDP-paratose 2-epimerase: Meso_2779.
  GDP-4-dehydro-6-deoxy-D-mannose <=> GDP-4-amino-4,6-dideoxy-alpha-D-mannose. GDP-4-amino-4,6-dideoxy-alpha-D-mannose + 2-Oxoglutarate <=> GDP-4-dehydro-6-deoxy-D-mannose + L-Glutamate (R10460, EC 2.6.1.102). Catalysed by perosamine synthetase: Meso_3973.
  1D-myo-Inositol 3-phosphate <=> myo-Inositol. 1D-myo-Inositol 3-phosphate + H2O <=> myo-Inositol + Orthophosphate (R01187, EC 3.1.3.25). Catalysed by myo-inositol-1(or 4)-monophosphatase: Meso_0435, Meso_3185.
  Agmatine <=> Putrescine. Agmatine + H2O <=> Putrescine + Urea (R01157, EC 3.5.3.11). Catalysed by agmatinase: Meso_1162.
  N4-Acetylaminobutanal <=> 4-Acetamidobutanoate. N4-Acetylaminobutanal + NAD+ + H2O <=> 4-Acetamidobutanoate + NADH + H+ (R05050, EC 1.2.1.3). Catalysed by aldehyde dehydrogenase (NAD+): Meso_0313, Meso_0804, Meso_4607.
  6-Phospho-D-gluconate <=> 2-Dehydro-3-deoxy-6-phospho-D-gluconate. 6-Phospho-D-gluconate <=> 2-Dehydro-3-deoxy-6-phospho-D-gluconate + H2O (R02036, EC 4.2.1.12). Catalysed by phosphogluconate dehydratase: Meso_0157.
  1-Acyl-sn-glycerol 3-phosphate <=> Phosphatidate. Phosphatidate + CoA <=> 1-Acyl-sn-glycerol 3-phosphate + Acyl-CoA (R02241, EC 2.3.1.51). Catalysed by 1-acyl-sn-glycerol-3-phosphate acyltransferase: Meso_3088.
  (S)-1-Pyrroline-5-carboxylate <=> L-Proline. L-Proline + NAD+ <=> (S)-1-Pyrroline-5-carboxylate + NADH + H+ (R01248, EC 1.5.1.2). Catalysed by pyrroline-5-carboxylate reductase: Meso_0151.
  Prephenate <=> 3-(4-Hydroxyphenyl)pyruvate. Prephenate + NAD+ <=> 3-(4-Hydroxyphenyl)pyruvate + CO2 + NADH + H+ (R01728, EC 1.3.1.12). Catalysed by cyclohexadieny/prephenate dehydrogenase: Meso_3085.
  L-Arogenate <=> L-Tyrosine. L-Arogenate + NAD+ <=> L-Tyrosine + CO2 + NADH + H+ (R00732, EC 1.3.1.43). Catalysed by cyclohexadieny/prephenate dehydrogenase: Meso_3085.
  4,5-Dihydroxyphthalate <=> 3,4-Dihydroxybenzoate. 4,5-Dihydroxyphthalate <=> 3,4-Dihydroxybenzoate + CO2 (R01635, EC 4.1.1.55). Catalysed by 4,5-dihydroxyphthalate decarboxylase: Meso_0812.
  L-Arogenate <=> L-Phenylalanine. L-Arogenate <=> L-Phenylalanine + H2O + CO2 (R00691, EC 4.2.1.51). Catalysed by prephenate dehydratase: Meso_4087.
  UDP-glucose <=> UDP-6-sulfoquinovose. UDP-glucose + Sulfite <=> UDP-6-sulfoquinovose + H2O (R05775, EC 3.13.1.1). Catalysed by UDP-sulfoquinovose synthase: Meso_2128.
  Betaine aldehyde <=> Betaine. Betaine aldehyde + NAD+ + H2O <=> Betaine + NADH + 2 H+ (R02565, EC 1.2.1.8). Catalysed by betaine-aldehyde dehydrogenase: Meso_2925.
  Betaine aldehyde <=> Betaine. Betaine aldehyde + NADP+ + H2O <=> Betaine + NADPH + 2 H+ (R02566, EC 1.2.1.8). Catalysed by betaine-aldehyde dehydrogenase: Meso_2925.
  UDP-N-acetyl-alpha-D-glucosamine <=> UDP-N-acetyl-D-mannosamine (R00420, EC 5.1.3.14). Catalysed by UDP-N-acetylglucosamine 2-epimerase (non-hydrolysing): Meso_3697.
  Hexadecanoic acid <=> Palmitoyl-CoA. ATP + Hexadecanoic acid + CoA <=> AMP + Palmitoyl-CoA + Diphosphate (R01280, EC 6.2.1.3). Catalysed by long-chain-fatty-acid---CoA ligase: Meso_0069.
  Ubiquinone + NADH + H+ => Ubiquinol + NAD+. Ubiquinone + NADH + H+ + 4 H+ <=> Ubiquinol + NAD+ + 4 H+ (R11945, EC 7.1.1.2). Catalysed by NADH-quinone oxidoreductase subunit A: Meso_1022; NADH-quinone oxidoreductase subunit B: Meso_1023; NADH-quinone oxidoreductase subunit C: Meso_1024; NADH-quinone oxidoreductase subunit D: Meso_1025; NADH-quinone oxidoreductase subunit E: Meso_1026; NADH-quinone oxidoreductase subunit F: Meso_1027; NADH-quinone oxidoreductase subunit G: Meso_1028; NADH-quinone oxidoreductase subunit H: Meso_1029; NADH-quinone oxidoreductase subunit I: Meso_1030; NADH-quinone oxidoreductase subunit J: Meso_1031; NADH-quinone oxidoreductase subunit K: Meso_1032; NADH-quinone oxidoreductase subunit L: Meso_1033; NADH-quinone oxidoreductase subunit M: Meso_1034; NADH-quinone oxidoreductase subunit N: Meso_1035.
  D-Ribose 5-phosphate <=> 5-Phospho-alpha-D-ribose 1-diphosphate. ATP + D-Ribose 5-phosphate <=> AMP + 5-Phospho-alpha-D-ribose 1-diphosphate (R01049, EC 2.7.6.1). Catalysed by ribose-phosphate pyrophosphokinase: Meso_2155, Meso_3877.
  2-Oxoadipate <=> Glutaryl-CoA. 2-Oxoadipate + CoA + NAD+ <=> Glutaryl-CoA + CO2 + NADH + H+ (R01933, EC 1.2.1.-). Catalysed by dihydrolipoyl dehydrogenase: Meso_1626, Meso_3400, Meso_4269; 2-oxoglutarate dehydrogenase E2 component (dihydrolipoamide succinyltransferase): Meso_3399.
  3-Dehydroshikimate <=> 3,4-Dihydroxybenzoate. 3-Dehydroshikimate <=> 3,4-Dihydroxybenzoate + H2O (R01627, EC 4.2.1.118). Catalysed by 3-dehydroshikimate dehydratase: Meso_0782.
